One subsystem of GCA_900106755.1 (dienerlab/2026_strain_course), a genome-scale metabolic model of an organism or community that the file does not name: 3 reactions and 7 genes.

reaction | equation | compartment | EC | gene rule | PMID
ATP phosphohydrolase (protein-secreting) | H2O + ATP → H+ + ADP + Phosphate | cytosol | 7.1.2.2 | FNNN01000005_1_8 or FNNN01000012_1_62 or FNNN01000005_1_16 or FNNN01000031_1_43 | -
xenobiotic-transporting ATPase | H2O [cytosol] + ATP [cytosol] + Puromycin [cytosol] → H+ [cytosol] + ADP [cytosol] + Phosphate [cytosol] + Puromycin [extracellular space] | several | 7.6.2.2 | FNNN01000005_1_87 or FNNN01000007_1_100 or FNNN01000016_1_40 | -
Clavulanate-exporting ATPase | H2O [cytosol] + ATP [cytosol] + Clavulanate [cytosol] → H+ [cytosol] + ADP [cytosol] + Phosphate [cytosol] + Clavulanate [extracellular space] | several | 7.6.2.2 | FNNN01000005_1_87 or FNNN01000007_1_100 or FNNN01000016_1_40 | -

Subsystem: oleandomycin activation/inactivation